One subsystem of Dehalobacter restrictus SAD (LMSE/Dehalobacter_modelling), a genome-scale metabolic model of Dehalobacter restrictus: 11 reactions.
The model file names no subsystems; reactions are grouped by the subsystem or pathway that their identifiers have in BiGG, VMH, KEGG or MetaCyc, so a group may be only a fragment of its pathway.

1. Succinyl-CoAL-homoserine O-succinyltransferase, EC 2.3.1.46
   L-Homoserine + Succinyl-CoA -> CoA + O-Succinyl-L-homoserine  (cytosol)

2. O4-succinyl-L-homoserine:hydrogen sulfide S-(3-amino-3-carboxypropyl)transferase, EC 2.5.1.-, 2.5.1.48
   H2S + O-Succinyl-L-homoserine -> H+ + Homocysteine + Succinate  (cytosol)

3. 5-MethyltetrahydrofolateL-homocysteine S-methyltransferase, EC 2.1.1.13
   5-Methyltetrahydrofolate + Homocysteine <-> L-Methionine + Tetrahydrofolate + H+  (cytosol)

4. ATPL-methione S-adenosyltransferase, EC 2.5.1.6
   ATP + H2O + L-Methionine -> S-Adenosyl-L-methionine + Phosphate + PPi  (cytosol)

5. L-methionineoxidized-thioredoxin S-oxidoreductase, EC 1.8.4.14, 1.8.4.13
   H2O + L-Methionine + Oxidized thioredoxin <-> L-Methionine S-oxide + Reduced thioredoxin  (cytosol)

6. O-Acetyl-L-homoserine acetate-lyase (adding methanethiol), EC 2.5.1.49
   O-Acetyl-L-homoserine + Reduced thioredoxin + H2S2O3 -> Acetate + 2 H+ + Homocysteine + Sulfite + Oxidized thioredoxin  (cytosol)

7. O-Acetyl-L-homoserine succinate-lyase (adding cysteine), EC 2.5.1.48
   O-Acetyl-L-homoserine + L-Cysteine <-> Acetate + Cystathionine + H+  (cytosol)

8. R02508, EC 2.5.1.48
   Cystathionine + H+ + Succinate <-> L-Cysteine + O-Succinyl-L-homoserine  (cytosol)

9. O-Succinyl-L-homoserine succinate-lyase (deaminating; 2-oxobutanoate-forming), EC 2.5.1.48, 4.2.99.9, 4.3.1
   H2O + O-Succinyl-L-homoserine -> 2-Oxobutyrate + H+ + NH3 + Succinate  (cytosol)

10. S-Adenosyl-L-homocysteine hydrolase, EC 3.3.1.1
   S-Adenosyl-homocysteine + H2O <-> Adenosine + Homocysteine  (cytosol)

11. O-Acetyl-L-homoserine acetate-lyase (adding methanethiol), EC 2.5.1.49
   O-Acetyl-L-homoserine + H2S -> Acetate + H+ + Homocysteine  (cytosol)

Subsystem: Methionine Metabolism